A KEGG organism pathway
Organism: Hymenobacter sp. BT18 (Prokaryotes > Bacteria > Bacteroidota > Hymenobacter)
Derived from the reference map by orthology, which does not show that the pathway is active here.

## Reaction sequence 1
Step 1: D-Glucose 1-phosphate => dTDP-glucose. dTTP + D-Glucose 1-phosphate <=> Diphosphate + dTDP-glucose (R02328, EC 2.7.7.24). Catalysed by glucose-1-phosphate thymidylyltransferase: HER32_08425, HER32_08635, rfbA (HER32_09665).
Step 2: dTDP-glucose => dTDP-4-oxo-6-deoxy-D-glucose. dTDP-glucose <=> dTDP-4-oxo-6-deoxy-D-glucose + H2O (R06513, EC 4.2.1.46). Catalysed by dTDP-glucose 4,6-dehydratase: rfbB (HER32_09675), HER32_15535.
Step 3: dTDP-4-oxo-6-deoxy-D-glucose <=> dTDP-4-dehydro-beta-L-rhamnose (R06514, EC 5.1.3.13). Catalysed by dTDP-4-dehydrorhamnose 3,5-epimerase: rfbC (HER32_12125).
Step 4: dTDP-4-dehydro-beta-L-rhamnose => dTDP-L-rhamnose. dTDP-L-rhamnose + NADP+ <=> dTDP-4-dehydro-beta-L-rhamnose + NADPH + H+ (R02777, EC 1.1.1.133). Catalysed by dTDP-4-dehydrorhamnose reductase: HER32_07050, rfbD (HER32_14720).

## Further reactions
D-Glucose 1-phosphate <=> D-Glucose 6-phosphate (R08639, EC 5.4.2.2). Catalysed by phosphoglucomutase: HER32_03760.
1D-myo-Inositol 3-phosphate => myo-Inositol. 1D-myo-Inositol 3-phosphate + H2O <=> myo-Inositol + Orthophosphate (R01187, EC 3.1.3.25). Catalysed by myo-inositol-1(or 4)-monophosphatase: HER32_10565.

## Compounds on the reference map, across all species
D-Glucose; D-Glucose 6-phosphate; D-Glucose 1-phosphate; myo-Inositol; Streptomycin; dTDP-4-dehydro-beta-L-rhamnose; 2,4,6/3,5-Pentahydroxycyclohexanone; dTDP-glucose; Streptidine 6-phosphate; Streptomycin 6-phosphate; 1-Amino-1-deoxy-scyllo-inositol; Dihydrostreptomycin 6-phosphate; 1-Amino-1-deoxy-scyllo-inositol 4-phosphate; 1-Guanidino-1-deoxy-scyllo-inositol 4-phosphate; 1D-1-Guanidino-3-amino-1,3-dideoxy-scyllo-inositol; dTDP-L-rhamnose; dTDP-L-dihydrostreptose; 1D-myo-Inositol 3-phosphate; 1-Guanidino-1-deoxy-scyllo-inositol; 1D-1-Guanidino-1-deoxy-3-dehydro-scyllo-inositol; O-(1->4)-alpha-L-Dihydrostreptosyl-streptidine 6-phosphate; NDP-N-methyl-L-glucosamine; N1-Amidinostreptamine 6-phosphate; dTDP-4-oxo-6-deoxy-D-glucose

Name of this pathway: Streptomycin biosynthesis - Hymenobacter sp. BT18
KEGG pathway hrs00521
Class: Metabolism > Biosynthesis of other secondary metabolites

Streptomycin is an aminocyclitol-aminoglycoside antibiotic produced by Streptomyces griseus. Streptomycin consists of aminocyclitol (streptidine), 6-deoxyhexose (streptose), and N-methyl-L-glucosamine moieties, which are formed by independent biosynthetic pathways. All of the moieties are derived from D-glucose. The streptidine moiety is synthesized via myo-inositol, which is then oxidized at C-1 and transaminated to give scyllo-inosamine. After phosphorylation, the compound is transamidinated by arginine. The same procedure is repeated at the C-3 position. The streptose moiety is made from D-glucose via a dTDP-glucose pathway. The exact biosynthetic route for the N-methyl-L-glucosamine moiety is unknown, though the biosynthetic gene cluster have been proposed.

## Modules complete in this genome
dTDP-L-Rha biosynthesis, Glc-1P => dTDP-L-Rha (M00793)

## Drugs
Streptomycin (INN)

## Related pathways
Polyketide sugar unit biosynthesis
